Cardiolipin Biosynthesis CL(i-14:0/15:0/18:0/19:0) (SMP0680868)

Organism: Rattus norvegicus
Category: Metabolite Pathway / Metabolic
Propagated by homology from SMP0233014

Summary:
Cardiolipin (CL) is an important component of the inner mitochondrial membrane where it constitutes about 20% of the total lipid composition. It is essential for the optimal function of numerous enzymes that are involved in mitochondrial energy metabolism (Wikipedia). Cardiolipin biosynthesis occurs mainly in the mitochondria, but there also exists an alternative synthesis route for CDP-diacylglycerol that takes place in the endoplasmic reticulum. This second route may supplement this pathway. All membrane-localized enzymes are coloured dark green in the image. First, dihydroxyacetone phosphate (or glycerone phosphate) from glycolysis is used by the cytosolic enzyme glycerol-3-phosphate dehydrogenase [NAD(+)] to synthesize sn-glycerol 3-phosphate. Second, the mitochondrial outer membrane enzyme glycerol-3-phosphate acyltransferase esterifies an acyl-group to the sn-1 position of sn-glycerol 3-phosphate to form 1-acyl-sn-glycerol 3-phosphate (lysophosphatidic acid or LPA). Third, the enzyme 1-acyl-sn-glycerol-3-phosphate acyltransferase converts LPA into phosphatidic acid (PA or 1,2-diacyl-sn-glycerol 3-phosphate) by esterifying an acyl-group to the sn-2 position of the glycerol backbone. PA is then transferred to the inner mitochondrial membrane to continue cardiolipin synthesis. Fourth, magnesium-dependent phosphatidate cytidylyltransferase catalyzes the conversion of PA into CDP-diacylglycerol. Fifth, CDP-diacylglycerol--glycerol-3-phosphate 3-phosphatidyltransferase synthesizes phosphatidylglycerophosphate (PGP). Sixth, phosphatidylglycerophosphatase and protein-tyrosine phosphatase dephosphorylates PGP to form phosphatidylglycerol (PG). Last, cardiolipin synthase catalyzes the synthesis of cardiolipin by transferring a phosphatidyl group from a second CDP-diacylglycerol to PG. It requires a divalent metal cation cofactor.

References:
PMID 15057822, PMID 22673903, PMID 15489334, PMID 15632090